filtered-Reactions.tbl (DriesClose/Validation-PaRMMoSaHN): mitochondrial NADPH production (yeast)
Organism: an organism or community that the file does not name
31 reactions and 2 genes.

1. ATP:NAD+ 2'-phosphotransferase, EC 2.7.1.23
   ATP + NAD => H+ + ADP + NADP  (cytosol)
   Genes: HFBJIN_08805
   KEGG R00104; MetaNetX MNXR101882

2. ATP:NADH 2'-phosphotransferase, EC 2.7.1.86, 2.7.1.96
   ATP + NADH => H+ + ADP + NADPH  (cytosol)
   Genes: HFBJIN_08805
   KEGG R00105; MetaNetX MNXR106390

3. 2,5-dioxopentanoate:NADP+ 5-oxidoreductase, EC 1.2.1.3, 1.1.1.70
   H2O + NADP + 2,5-Dioxopentanoate <=> 2 H+ + 2-Oxoglutarate + NADPH  (cytosol)
   Genes: HFBJIN_10130
   KEGG R00264; MetaNetX MNXR106443

4. Acetaldehyde:NAD+ oxidoreductase, EC 1.2.1.3, 1.1.1.70
   H2O + NAD + Acetaldehyde => 2 H+ + NADH + Acetate  (cytosol)
   Genes: HFBJIN_10130
   KEGG R00710; MetaNetX MNXR95749

5. 3-aminopropanal:NAD+ oxidoreductase, EC 1.2.1.3, 1.1.1.70
   2 H+ + NADH + beta-Alanine <=> H2O + NAD + 3-Aminopropanal  (cytosol)
   Genes: HFBJIN_10130
   KEGG R00904; MetaNetX MNXR95748

6. D-Glyceraldehyde:NAD+ oxidoreductase, EC 1.2.1.3, 1.1.1.70
   H2O + NAD + D-Glyceraldehyde => 2 H+ + NADH + Glycerate  (cytosol)
   Genes: HFBJIN_10130
   KEGG R01752; MetaNetX MNXR100310

7. 4-Aminobutyraldehyde:NAD+ oxidoreductase, EC 1.2.1.3, 1.1.1.70
   H2O + NADP + 4-Aminobutanal => 2 H+ + NADPH + GABA  (cytosol)
   Genes: HFBJIN_10130
   KEGG R01986; MetaNetX MNXR94991

8. 4-aminobutanal:NAD+ 1-oxidoreductase, EC 1.2.1.3, 1.1.1.70
   H2O + NAD + 4-Aminobutanal => 2 H+ + NADH + GABA  (cytosol)
   Genes: HFBJIN_10130
   KEGG R02549; MetaNetX MNXR95191

9. Indole-3-acetaldehyde:NAD+ oxidoreductase, EC 1.2.1.3, 1.1.1.70
   H2O + NAD + Indoleacetaldehyde <=> 2 H+ + NADH + Indoleacetate  (cytosol)
   Genes: HFBJIN_10130
   KEGG R02678; MetaNetX MNXR95744

10. 2-Propyn-1-al:NAD+ oxidoreductase, EC 1.2.1.3, 1.1.1.70
   H2O + NAD + 2-Propyn-1-al <=> 2 H+ + NADH + Propynoate  (cytosol)
   Genes: HFBJIN_10130
   KEGG R02940; MetaNetX MNXR107839

11. D-Glucuronolactone:NAD+ oxidoreductase, EC 1.2.1.3, 1.1.1.70
   2 H2O + NAD + Glucurone => 3 H+ + NADH + D-Glucarate  (cytosol)
   Genes: HFBJIN_10130
   KEGG R02957; MetaNetX MNXR95753

12. 4-Trimethylammoniobutanal:NAD+ 1-oxidoreductase, EC 1.2.1.3, 1.1.1.70
   H2O + NAD + 4-Trimethylammoniobutanal <=> 2 H+ + NADH + gamma-butyrobetaine  (cytosol)
   Genes: HFBJIN_10130
   KEGG R03283; MetaNetX MNXR108074

13. 3,4-Dihydroxyphenylacetaldehyde:NAD+ oxidoreductase, EC 1.2.1.3, 1.1.1.70
   H2O + NAD + Protocatechuatealdehyde <=> 2 H+ + NADH + Homoprotocatechuate  (cytosol)
   Genes: HFBJIN_10130
   KEGG R03300; MetaNetX MNXR94831

14. (S)-Methylmalonate semialdehyde:NAD+ oxidoreductase, EC 1.2.1.3, 1.1.1.70
   H2O + NAD + 3-Oxo-2-methylpropanoate <=> 2 H+ + NADH + Methylmalonate  (cytosol)
   Genes: HFBJIN_10130

15. Imidazole acetaldehyde:NAD+ oxidoreductase, EC 1.2.1.3, 1.1.1.70
   H2O + NAD + Imidazole acetaldehyde <=> 2 H+ + NADH + 4-Imidazoleacetate  (cytosol)
   Genes: HFBJIN_10130
   KEGG R04065; MetaNetX MNXR95745

16. 3alpha,7alpha-Dihydroxy-5beta-cholestan-26-al:NAD+ oxidoreductase, EC 1.2.1.3, 1.1.1.70
   H2O + NAD + 3alpha,7alpha-Dihydroxy-5beta-cholestan-26-al <=> 2 H+ + NADH + 3alpha,7alpha-Dihydroxy-5beta-cholestanate  (cytosol)
   Genes: HFBJIN_10130
   KEGG R04506; MetaNetX MNXR108934

17. 3,4-Dihydroxymandelaldehyde:NAD+ oxidoreductase, EC 1.2.1.3, 1.1.1.70
   H2O + NAD + 3,4-Dihydroxymandelaldehyde <=> 2 H+ + NADH + Dihydroxymandelic acid  (cytosol)
   Genes: HFBJIN_10130
   KEGG R04882; MetaNetX MNXR109188

18. 3-Methoxy-4-hydroxyphenylglycolaldehyde:NAD+ oxidoreductase, EC 1.2.1.3, 1.1.1.70
   H2O + NAD + 3-Methoxy-4-hydroxyphenylglycolaldehyde <=> 2 H+ + NADH + Vanillylmandelic acid  (cytosol)
   Genes: HFBJIN_10130
   KEGG R04891; MetaNetX MNXR109196

19. 5-Hydroxyindoleacetaldehyde:NAD+ oxidoreductase, EC 1.2.1.3, 1.1.1.70
   H2O + NAD + 5-Hydroxyindoleacetaldehyde <=> 2 H+ + NADH + 5-Hydroxyindoleacetate  (cytosol)
   Genes: HFBJIN_10130
   KEGG R04903; MetaNetX MNXR109205

20. N4-Acetylaminobutanal:NAD+ oxidoreductase, EC 1.2.1.3, 1.1.1.70
   H2O + NAD + N4-Acetylaminobutanal <=> 2 H+ + NADH + 4-Acetamidobutanoate  (cytosol)
   Genes: HFBJIN_10130
   KEGG R05050; MetaNetX MNXR101805

21. Chloroacetaldehyde:NAD+ oxidoreductase, EC 1.2.1.3, 1.1.1.70
   H2O + NAD + 2-Chloroethanal <=> 2 H+ + NADH + Chloroacetic acid  (cytosol)
   Genes: HFBJIN_10130
   KEGG R05286; MetaNetX MNXR109457

22. Aldehyde:NAD+ oxidoreductase, EC 1.2.1.3, 1.1.1.70
   H2O + NAD + Perillaldehyde <=> 2 H+ + NADH + Perillic acid  (cytosol)
   Genes: HFBJIN_10130
   KEGG R06366; MetaNetX MNXR110183

23. 1-octanal dehydrogenase (NAD+), EC 1.2.1.3, 1.1.1.70
   H2O + NAD + octanal <=> 2 H+ + NADH + octanoate  (cytosol)
   Genes: HFBJIN_10130
   MetaNetX MNXR95760

24. NAD kinase (GTP), EC 2.7.1.23
   NAD + GTP => H+ + NADP + GDP  (cytosol)
   Genes: HFBJIN_08805

25. NAD kinase (dATP), EC 2.7.1.23
   NAD + dATP => H+ + NADP + dADP  (cytosol)
   Genes: HFBJIN_08805

26. NAD kinase (dGTP), EC 2.7.1.23
   NAD + dGTP => H+ + NADP + dGDP  (cytosol)
   Genes: HFBJIN_08805

27. NAD kinase (dCTP), EC 2.7.1.23
   NAD + dCTP => H+ + NADP + dCDP  (cytosol)
   Genes: HFBJIN_08805

28. NAD kinase (dTTP), EC 2.7.1.23
   NAD + TTP => H+ + NADP + dTDP  (cytosol)
   Genes: HFBJIN_08805

29. aldehyde dehydrogenase, putative / antiquitin, putative, EC 1.2.1.3, 1.1.1.70
   H2O + NADP + Acetaldehyde => 2 H+ + NADPH + Acetate  (cytosol)
   Genes: HFBJIN_10130

30. 3-Butyn-1-al:NAD+ oxidoreductase, EC 1.2.1.3, 1.1.1.70
   H2O + NAD + 3-Butyn-1-al <=> 2 H+ + NADH + 3-Butynoate  (cytosol)
   Genes: HFBJIN_10130

31. ALDEHYDE DEHYDROGENASE, EC 1.2.1.3, 1.1.1.70
   H2O + NAD + 2-Oxopropanal => 2 H+ + Pyruvate + NADH  (cytosol)
   Genes: HFBJIN_10130

Genes: HFBJIN_08805, HFBJIN_10130